Amino acid metabolism: Proline and Arginine metabolism in an organism or community that the file does not name
Subsystem of BiGG (Jingyi-Cai/OptME), a genome-scale metabolic model of an organism or community that the file does not name. It holds 12 reactions.
The model file names no subsystems; reactions are grouped by the subsystem or pathway that their identifiers have in BiGG, VMH, KEGG or MetaCyc, so a group may be only a fragment of its pathway.

1. Prolyl 4-hydroxylase, EC 1.14.11, 1.14.11.2
   2-Oxoglutarate + O2 + L-Proline → Trans 4 Hydroxy L proline + CO2 + Succinate  (cytosol)

2. Arginine:plastoquinone oxidoreductase (thylakoid)
   L-Arginine [cytosol] + H2O [cytosol] + Plastoquinone [thylakoid membrane] → 2-Oxoarginine [cytosol] + Ammonium [cytosol] + Plastoquinol [thylakoid membrane]

3. Spermidine: oxygen oxidoreductase
   H2O + O2 + Spermidine → Beta-Aminopropion aldehyde + Hydrogen peroxide + Putrescine  (cytosol)

4. Agmatine deiminase
   Agmatine + H2O → N-Carbamoylputrescine + Ammonium  (cytosol)

5. N-carbamoylputrescine amidase
   N-Carbamoylputrescine + H2O + 2 H+ → CO2 + Ammonium + Putrescine  (cytosol)

6. N-carbamoylputrescine amidase
   N-Carbamoylputrescine + 2 H2O + H+ → Bicarbonate + Ammonium + Putrescine  (cytosol)

7. L-arginine oxidoreductase
   L-Arginine + H2O + O2 → 2-Oxoarginine + Hydrogen peroxide + Ammonium  (compartment p)

8. Acetylglutamic synthetase
   Acetyl-CoA + L-Glutamate → N-Acetyl-L-glutamate + CoA + H+  (chloroplast)

9. Acetylglutamate kinase
   N-Acetyl-L-glutamate + ATP → N-Acetyl-L-glutamyl 5-phosphate + ADP  (chloroplast)

10. N-acetyl-gamma-glutamyl-phosphate reductase, EC 1.2.1.38
   N-Acetyl-L-glutamyl 5-phosphate + H+ + NADPH ⇌ N-Acetyl-L-glutamate 5-semialdehyde + NADP+ + Phosphate  (chloroplast)

11. Acetylornithine transaminase
   N2-Acetyl-L-ornithine + 2-Oxoglutarate ⇌ N-Acetyl-L-glutamate 5-semialdehyde + L-Glutamate  (chloroplast)

12. Glutamate N-acetyltransferase
   N-Acetyl-L-glutamate + Ornithine ⇌ N2-Acetyl-L-ornithine + L-Glutamate  (chloroplast)